Pathway: Metabolic pathways - Streptomyces globisporus (part 8 of 9)
KEGG pathway sgb01100
Organism: Streptomyces globisporus (Prokaryotes > Bacteria > Actinomycetota > Streptomyces)
Derived from the reference map by orthology, which does not show that the pathway is active here.

Further reactions
  Undecaprenyl-diphospho-N-acetylmuramoyl-L-alanyl-D-glutamyl-meso-2,6-diaminopimeloyl-D-alanyl-D-alanine <=> Undecaprenyl-diphospho-N-acetylmuramoyl-(N-acetylglucosamine)-L-alanyl-D-glutamyl-meso-2,6-diaminopimeloyl-D-alanyl-D-alanine. Undecaprenyl-diphospho-N-acetylmuramoyl-L-alanyl-D-glutamyl-meso-2,6-diaminopimeloyl-D-alanyl-D-alanine + UDP-N-acetyl-alpha-D-glucosamine <=> Undecaprenyl-diphospho-N-acetylmuramoyl-(N-acetylglucosamine)-L-alanyl-D-glutamyl-meso-2,6-diaminopimeloyl-D-alanyl-D-alanine + UDP (R05032, EC 2.4.1.227). Catalysed by UDP-N-acetylglucosamine--N-acetylmuramyl-(pentapeptide) pyrophosphoryl-undecaprenol N-acetylglucosamine transferase: WQO_08210, WQO_29180.
  Sucrose <=> D-Glucose + D-Fructose. Sucrose + H2O <=> D-Fructose + D-Glucose (R00801, EC 3.2.1.20). Catalysed by alpha-glucosidase: WQO_00805, WQO_04755, WQO_08910.
  UDP-glucose <=> alpha,alpha'-Trehalose 6-phosphate. UDP-glucose + alpha-D-Glucose 6-phosphate <=> UDP + alpha,alpha'-Trehalose 6-phosphate (R02737, EC 2.4.1.15). Catalysed by trehalose 6-phosphate synthase: WQO_19540.
  alpha,alpha'-Trehalose 6-phosphate <=> alpha,alpha-Trehalose. alpha,alpha'-Trehalose 6-phosphate + H2O <=> alpha,alpha-Trehalose + Orthophosphate (R02778, EC 3.1.3.12). Catalysed by trehalose 6-phosphate phosphatase: WQO_19535.
  Cellobiose <=> D-Glucose. Cellobiose + H2O <=> 2 D-Glucose (R00306, EC 3.2.1.21). Catalysed by beta-glucosidase: WQO_20120, WQO_25605; beta-glucosidase: WQO_11845, WQO_19665, WQO_23375, WQO_25600, WQO_28120, WQO_31410.
  Cellulose <=> Cellodextrin. Cellulose + H2O <=> Cellulose + Cellodextrin (R11307, EC 3.2.1.4). Catalysed by endoglucanase: WQO_05035, WQO_12040, WQO_23220, WQO_24880, WQO_24910, WQO_28580.
  Cellodextrin <=> Cellobiose. Cellodextrin + (n-2) H2O <=> (n-2) D-Glucose + Cellobiose (R02887, EC 3.2.1.21). Catalysed by beta-glucosidase: WQO_20120, WQO_25605; beta-glucosidase: WQO_11845, WQO_19665, WQO_23375, WQO_25600, WQO_28120, WQO_31410.
  Cellodextrin <=> Cellobiose (R11308, EC 3.2.1.4). Catalysed by endoglucanase: WQO_05035, WQO_12040, WQO_23220, WQO_24880, WQO_24910, WQO_28580.
  beta-D-Glucoside <=> D-Glucose. beta-D-Glucoside + H2O <=> D-Glucose + ROH (R03527, EC 3.2.1.21). Catalysed by beta-glucosidase: WQO_20120, WQO_25605; beta-glucosidase: WQO_11845, WQO_19665, WQO_23375, WQO_25600, WQO_28120, WQO_31410.
  D-Glucuronolactone <=> D-Glucarate. D-Glucuronolactone + NAD+ + 2 H2O <=> D-Glucarate + NADH + H+ (R02957, EC 1.2.1.3). Catalysed by aldehyde dehydrogenase (NAD+): WQO_05060, WQO_06330, WQO_09485, WQO_15245, WQO_22415.
  D-Glucarate <=> 5-Dehydro-4-deoxy-D-glucarate. D-Glucarate <=> 5-Dehydro-4-deoxy-D-glucarate + H2O (R02752, EC 4.2.1.40). Catalysed by glucarate dehydratase: WQO_06230.
  5-Dehydro-4-deoxy-D-glucarate <=> 2,5-Dioxopentanoate. 5-Dehydro-4-deoxy-D-glucarate <=> 2,5-Dioxopentanoate + H2O + CO2 (R02279, EC 4.2.1.41). Catalysed by 5-dehydro-4-deoxyglucarate dehydratase: WQO_07260.
  D-Glucarate <=> 2-Dehydro-3-deoxy-D-glucarate. D-Glucarate <=> 2-Dehydro-3-deoxy-D-glucarate + H2O (R08056, EC 4.2.1.40). Catalysed by glucarate dehydratase: WQO_06230.
  L-Xylulose <=> L-Xylulose 1-phosphate. ATP + L-Xylulose <=> ADP + L-Xylulose 1-phosphate (R01902, EC 2.7.1.5). Catalysed by rhamnulokinase: WQO_32065.
  L-Arabinose <=> L-Ribulose (R01761, EC 5.3.1.4). Catalysed by L-arabinose isomerase: WQO_03035.
  O-Succinyl-L-homoserine <=> 2-Oxobutanoate. O-Succinyl-L-homoserine + H2O <=> 2-Oxobutanoate + Succinate + Ammonia (R00999, EC 2.5.1.48). Catalysed by cystathionine gamma-synthase: WQO_22575.
  O-Succinyl-L-homoserine <=> L-Homocysteine. O-Succinyl-L-homoserine + Hydrogen sulfide <=> L-Homocysteine + Succinate (R01288, EC 2.5.1.48). Catalysed by cystathionine gamma-synthase: WQO_22575.
  Indole-3-acetaldehyde <=> Indole-3-acetate. Indole-3-acetaldehyde + NAD+ + H2O <=> Indole-3-acetate + NADH + H+ (R02678, EC 1.2.1.3). Catalysed by aldehyde dehydrogenase (NAD+): WQO_05060, WQO_06330, WQO_09485, WQO_15245, WQO_22415.
  (Indol-3-yl)acetamide <=> Indole-3-acetate. (Indol-3-yl)acetamide + H2O <=> Indole-3-acetate + Ammonia (R03096, EC 3.5.1.4). Catalysed by amidase: WQO_22670, WQO_29165.
  L-Formylkynurenine <=> Formylanthranilate. L-Formylkynurenine + H2O <=> Formylanthranilate + L-Alanine (R03936, EC 3.7.1.3). Catalysed by kynureninase: WQO_18650.
  Anthranilate <=> L-Kynurenine. L-Kynurenine + H2O <=> Anthranilate + L-Alanine (R00987, EC 3.7.1.3). Catalysed by kynureninase: WQO_18650.
  3-Hydroxyanthranilate <=> Cinnavalininate. 2 3-Hydroxyanthranilate + 4 Oxygen <=> Cinnavalininate + 2 Superoxide + 2 Hydrogen peroxide + 2 H+ (R02670, EC 1.11.1.21, 1.11.1.6). Catalysed by catalase: WQO_23930, WQO_25685, WQO_28655; catalase-peroxidase: WQO_03085.
  Nicotinate D-ribonucleotide <=> Nicotinate. Nicotinate D-ribonucleotide + Diphosphate + ADP + Orthophosphate <=> Nicotinate + 5-Phospho-alpha-D-ribose 1-diphosphate + ATP + H2O + H+ (R01724, EC 6.3.4.21). Catalysed by nicotinate phosphoribosyltransferase: WQO_03530, WQO_12415.
  Nicotinate <=> Nicotinamide. Nicotinamide + H2O <=> Nicotinate + Ammonia (R01268, EC 3.5.1.19). Catalysed by nicotinamidase/pyrazinamidase: WQO_12420.
  Nicotinate D-ribonucleotide <=> Deamino-NAD+. Deamino-NAD+ + H2O <=> AMP + Nicotinate D-ribonucleotide (R03004, EC 3.6.1.22). Catalysed by NAD+ diphosphatase: WQO_23810.
  Nicotinate D-ribonucleotide <=> Nicotinate D-ribonucleoside. Nicotinate D-ribonucleotide + H2O <=> Nicotinate D-ribonucleoside + Orthophosphate (R03346, EC 3.1.3.5). Catalysed by 5'-nucleotidase: WQO_02245, WQO_15900; 5'-nucleotidase: WQO_12055.
  Nicotinate D-ribonucleoside <=> Nicotinate. Nicotinate D-ribonucleoside + Orthophosphate <=> Nicotinate + alpha-D-Ribose 1-phosphate + H+ (R02295, EC 2.4.2.1). Catalysed by purine-nucleoside phosphorylase: WQO_22435.
  NAD+ <=> NADP+. ATP + NAD+ <=> ADP + NADP+ (R00104, EC 2.7.1.23). Catalysed by NAD+ kinase: ppnK (WQO_06740).
  dGDP <=> dGTP. dGTP + Pyruvate <=> dGDP + Phosphoenolpyruvate (R01858, EC 2.7.1.40). Catalysed by pyruvate kinase: WQO_07740, WQO_24940.
  dGDP <=> dGMP. ATP + dGMP <=> ADP + dGDP (R02090, EC 2.7.4.8). Catalysed by guanylate kinase: WQO_05120.
  dCDP <=> dCMP. ATP + dCMP <=> ADP + dCDP (R01665, EC 2.7.4.25). Catalysed by CMP/dCMP kinase: WQO_06605.
  Links Enzyme N6-(lipoyl)lysine + 4-Methyl-2-oxopentanoate and [Dihydrolipoyllysine-residue (2-methylpropanoyl)transferase] S-(3-methylbutanoyl)dihydrolipoyllysine. 4-Methyl-2-oxopentanoate + Enzyme N6-(lipoyl)lysine <=> [Dihydrolipoyllysine-residue (2-methylpropanoyl)transferase] S-(3-methylbutanoyl)dihydrolipoyllysine + CO2 (R01702, EC 1.2.4.4). Catalysed by 2-oxoisovalerate dehydrogenase E1 component subunit alpha: WQO_16895, WQO_16970; 2-oxoisovalerate dehydrogenase E1 component subunit beta: WQO_16890, WQO_16965.
  L-Alanine <=> Pyruvate. L-Alanine + NAD+ + H2O <=> Pyruvate + Ammonia + NADH + H+ (R00396, EC 1.4.1.1). Catalysed by alanine dehydrogenase: WQO_06690.
  L-Alanine <=> L-Aspartate. L-Aspartate <=> L-Alanine + CO2 (R00397, EC 4.1.1.12). Catalysed by aspartate 4-decarboxylase: WQO_11875.
  L-Alanine <=> D-Alanine (R00401, EC 5.1.1.1). Catalysed by alanine racemase: WQO_21645.
  Formate <=> CO2. Formate + NAD+ <=> H+ + CO2 + NADH (R00519, EC 1.17.1.9). Catalysed by formate dehydrogenase major subunit: WQO_00165.
  L-Citrulline <=> L-Arginine. L-Arginine + H2O <=> L-Citrulline + Ammonia (R00552, EC 3.5.3.6). Catalysed by arginine deiminase: WQO_25225, WQO_27480.
  4-Guanidinobutanamide <=> 4-Guanidinobutanoate. 4-Guanidinobutanamide + H2O <=> 4-Guanidinobutanoate + Ammonia (R03180, EC 3.5.1.4). Catalysed by amidase: WQO_22670, WQO_29165.
  L-Arginine <=> D-Arginine (R00567, EC 5.1.1.10). Catalysed by amino-acid racemase: WQO_32705.
  D-Arginine <=> 5-Guanidino-2-oxopentanoate. D-Arginine + H2O + Oxygen <=> 5-Guanidino-2-oxopentanoate + Ammonia + Hydrogen peroxide (R02923, EC 1.4.3.3). Catalysed by D-amino-acid oxidase: WQO_30645.
  Indole <=> L-Tryptophan. L-Serine + Indole <=> L-Tryptophan + H2O (R00674, EC 4.2.1.20). Catalysed by tryptophan synthase alpha chain: WQO_07970, WQO_29000; tryptophan synthase beta chain: WQO_07975.
  Pyridoxal phosphate <=> Pyridoxamine phosphate. Pyridoxamine phosphate + H2O + Oxygen <=> Pyridoxal phosphate + Ammonia + Hydrogen peroxide (R00277, EC 1.4.3.5). Catalysed by pyridoxamine 5'-phosphate oxidase: WQO_20335, WQO_20585.
  D-Gluconic acid <=> 6-Phospho-D-gluconate. ATP + D-Gluconic acid <=> ADP + 6-Phospho-D-gluconate (R01737, EC 2.7.1.12). Catalysed by gluconokinase: WQO_06180.
  O-Phospho-L-serine <=> L-Cysteine. O-Phospho-L-serine + Hydrogen sulfide <=> L-Cysteine + Orthophosphate (R07274, EC 2.5.1.47). Catalysed by cysteine synthase: WQO_02350.
  O-Phospho-L-serine <=> S-Sulfo-L-cysteine. O-Phospho-L-serine + Thiosulfate <=> S-Sulfo-L-cysteine + Orthophosphate (R12092, EC 2.8.5.1). Catalysed by S-sulfo-L-cysteine synthase (3-phospho-L-serine-dependent): WQO_01640, WQO_04430.
  3-Hydroxy-9,10-secoandrosta-1,3,5(10)-triene-9,17-dione <=> 3,4-Dihydroxy-9,10-secoandrosta-1,3,5(10)-triene-9,17-dione. 3-Hydroxy-9,10-secoandrosta-1,3,5(10)-triene-9,17-dione + Reduced FMN + Oxygen <=> 3,4-Dihydroxy-9,10-secoandrosta-1,3,5(10)-triene-9,17-dione + FMN + H2O (R09819, EC 1.14.14.12). Catalysed by 3-hydroxy-9,10-secoandrosta-1,3,5(10)-triene-9,17-dione monooxygenase reductase component: WQO_20525.
  3-[(3aS,4S,7aS)-7a-Methyl-1,5-dioxo-octahydro-1H-inden-4-yl]propanoate <=> 3-[(3aS,4S,7aS)-7a-Methyl-1,5-dioxo-octahydro-1H-inden-4-yl]propanoyl-CoA. ATP + 3-[(3aS,4S,7aS)-7a-Methyl-1,5-dioxo-octahydro-1H-inden-4-yl]propanoate + CoA <=> AMP + Diphosphate + 3-[(3aS,4S,7aS)-7a-Methyl-1,5-dioxo-octahydro-1H-inden-4-yl]propanoyl-CoA (R10769, EC 6.2.1.41). Catalysed by HIP---CoA ligase: WQO_20655.
  Thymine <=> Thymidine. Thymidine + Orthophosphate <=> Thymine + 2-Deoxy-D-ribose 1-phosphate (R01570, EC 2.4.2.4). Catalysed by thymidine phosphorylase: WQO_22305.
  Thymidine <=> dTMP. ATP + Thymidine <=> ADP + dTMP (R01567, EC 2.7.1.21). Catalysed by thymidine kinase: WQO_27110.
  dTTP <=> dTMP. dTTP + H2O <=> dTMP + Diphosphate (R11323, EC 3.6.1.-). Catalysed by nucleoside triphosphate pyrophosphatase: WQO_22470.
  Thymidine <=> dTMP. dTMP + H2O <=> Thymidine + Orthophosphate (R01569, EC 3.1.3.5). Catalysed by 5'-nucleotidase: WQO_02245, WQO_15900; 5'-nucleotidase: WQO_12055.
  7,8-Diaminononanoate <=> 8-Amino-7-(carboxyamino)nonanoate. 7,8-Diaminononanoate + CO2 <=> 8-Amino-7-(carboxyamino)nonanoate (R12933, EC 6.3.3.3). Catalysed by dethiobiotin synthetase: WQO_04205.
  3-Hydroxypimeloyl-CoA <=> 3-Oxopimeloyl-CoA. 3-Hydroxypimeloyl-CoA + NAD+ <=> 3-Oxopimeloyl-CoA + NADH + H+ (R05305, EC 1.1.1.35). Catalysed by 3-hydroxyacyl-CoA dehydrogenase / enoyl-CoA hydratase / 3-hydroxybutyryl-CoA epimerase: WQO_30610.
  3-Oxopimeloyl-CoA <=> Glutaryl-CoA. 3-Oxopimeloyl-CoA + CoA <=> Glutaryl-CoA + Acetyl-CoA (R05586, EC 2.3.1.16). Catalysed by acetyl-CoA acyltransferase: WQO_07865, WQO_09520, WQO_09320, WQO_27850.
  Biotin <=> Biotinyl-5'-AMP. ATP + Biotin <=> Diphosphate + Biotinyl-5'-AMP (R01074, EC 6.3.4.15). Catalysed by BirA family transcriptional regulator, biotin operon repressor / biotin---[acetyl-CoA-carboxylase] ligase: WQO_22485.
  Biotinyl-5'-AMP <=> Holo-[carboxylase]. Biotinyl-5'-AMP + Apo-[carboxylase] <=> AMP + Holo-[carboxylase] (R05145, EC 6.3.4.15). Catalysed by BirA family transcriptional regulator, biotin operon repressor / biotin---[acetyl-CoA-carboxylase] ligase: WQO_22485.
  (S)-Allantoin <=> (R)(-)-Allantoin (R03925, EC 5.1.99.3). Catalysed by allantoin racemase: WQO_31090.
  Urea <=> HCO3-. Urea + 2 H2O <=> HCO3- + 2 Ammonia (R13420, EC 3.5.1.5). Catalysed by urease subunit alpha: ureC (WQO_04125); urease subunit beta: WQO_04130; urease subunit gamma: ureA (WQO_04135).
  HCO3- <=> CO2. HCO3- + H+ <=> CO2 + H2O (R10092, EC 4.2.1.1). Catalysed by carbonic anhydrase: WQO_02150, WQO_08255, WQO_30655.
  ADP-glucose <=> alpha-Maltose 1-phosphate. ADP-glucose + D-Glucose 1-phosphate <=> ADP + alpha-Maltose 1-phosphate (R11530, EC 2.4.1.342). Catalysed by alpha-maltose-1-phosphate synthase: WQO_31760.
  alpha-Maltose 1-phosphate <=> Amylose. alpha-Maltose 1-phosphate + Amylose(n) <=> Orthophosphate + Amylose(n+2) (R09994, EC 2.4.99.16). Catalysed by starch synthase (maltosyl-transferring): WQO_25005.
  Starch <=> Dextrin. Starch <=> Dextrin + Maltose (R02112, EC 3.2.1.1). Catalysed by alpha-amylase: WQO_08900; maltose alpha-D-glucosyltransferase / alpha-amylase: WQO_25000.
  Maltodextrin <=> Maltose. Maltodextrin + H2O <=> Maltose (R11262, EC 3.2.1.1). Catalysed by alpha-amylase: WQO_08900; maltose alpha-D-glucosyltransferase / alpha-amylase: WQO_25000.
  Maltose <=> D-Glucose. Maltose + H2O <=> 2 D-Glucose (R00028, EC 3.2.1.20). Catalysed by alpha-glucosidase: WQO_00805, WQO_04755, WQO_08910.
  Maltose <=> alpha,alpha-Trehalose (R01557, EC 5.4.99.16). Catalysed by maltose alpha-D-glucosyltransferase / alpha-amylase: WQO_25000.
  Maltose <=> D-Glucose. Amylose + n D-Glucose <=> n Maltose (R05196, EC 2.4.1.25). Catalysed by 4-alpha-glucanotransferase: WQO_11065.
  Maltose <=> alpha-Maltose 1-phosphate. ATP + Maltose <=> ADP + alpha-Maltose 1-phosphate (R09945, EC 2.7.1.175). Catalysed by maltokinase: WQO_24995.
  4a-Hydroxytetrahydrobiopterin <=> Dihydrobiopterin. 4a-Hydroxytetrahydrobiopterin <=> Dihydrobiopterin + H2O (R04734, EC 4.2.1.96). Catalysed by 4a-hydroxytetrahydrobiopterin dehydratase: WQO_18000, WQO_29755.
  Naringenin 7-O-beta-D-glucoside <=> Naringin. Naringin + H2O <=> Naringenin 7-O-beta-D-glucoside + beta-L-Rhamnose (R13064, EC 3.2.1.40). Catalysed by alpha-L-rhamnosidase: WQO_32070.
  Naringenin <=> Naringenin 7-O-beta-D-glucoside. Naringenin 7-O-beta-D-glucoside + H2O <=> Naringenin + beta-D-Glucose (R13081, EC 3.2.1.21). Catalysed by beta-glucosidase: WQO_20120, WQO_25605; beta-glucosidase: WQO_11845, WQO_19665, WQO_23375, WQO_25600, WQO_28120, WQO_31410.
  L-2,4-Diaminobutanoate <=> 1,3-Diaminopropane. L-2,4-Diaminobutanoate <=> 1,3-Diaminopropane + CO2 (R07650, EC 4.1.1.86). Catalysed by L-2,4-diaminobutyrate decarboxylase: WQO_07765, WQO_29275.
  Ectoine <=> 5-Hydroxyectoine. Ectoine + 2-Oxoglutarate + Oxygen <=> 5-Hydroxyectoine + Succinate + CO2 (R08050, EC 1.14.11.55). Catalysed by ectoine hydroxylase: WQO_07155.
  (S)-4-Hydroxymandelonitrile <=> Dhurrin. Dhurrin + H2O <=> (S)-4-Hydroxymandelonitrile + beta-D-Glucose (R10035, EC 3.2.1.21). Catalysed by beta-glucosidase: WQO_20120, WQO_25605; beta-glucosidase: WQO_11845, WQO_19665, WQO_23375, WQO_25600, WQO_28120, WQO_31410.
  Sphinganine <=> Dihydroceramide. Dihydroceramide + H2O <=> Fatty acid + Sphinganine (R06518, EC 3.5.1.23). Catalysed by neutral ceramidase: WQO_02270.
  Phytosphingosine <=> Phytoceramide. Phytoceramide + H2O <=> Fatty acid + Phytosphingosine (R06528, EC 3.5.1.23). Catalysed by neutral ceramidase: WQO_02270.
  N-Acylsphingosine <=> Glucosylceramide. Glucosylceramide + H2O <=> D-Glucose + N-Acylsphingosine (R01498, EC 3.2.1.45). Catalysed by glucosylceramidase: WQO_00670.
  Reduced FMN <=> FMN. Reduced FMN + NADP+ <=> FMN + NADPH + H+ (R05706, EC 1.5.1.38). Catalysed by FMN reductase: WQO_07230, WQO_16710.
  Reduced FMN <=> Prenylated FMNH2. Dimethylallyl phosphate + Reduced FMN <=> Prenylated FMNH2 + Orthophosphate (R11225, EC 2.5.1.129). Catalysed by flavin prenyltransferase: WQO_14535.
  L-Ribulose 5-phosphate <=> L-Ribulose. ATP + L-Ribulose <=> ADP + L-Ribulose 5-phosphate (R02439, EC 2.7.1.16). Catalysed by L-ribulokinase: WQO_03030.
  Formaldehyde <=> Formate. Formaldehyde + NAD+ + H2O <=> Formate + NADH + H+ (R00604, EC 1.2.1.46). Catalysed by glutathione-independent formaldehyde dehydrogenase: WQO_32825.
  S-(Hydroxymethyl)glutathione <=> S-Formylglutathione. S-(Hydroxymethyl)glutathione + NAD+ <=> S-Formylglutathione + NADH + H+ (R06983, EC 1.1.1.284). Catalysed by S-(hydroxymethyl)glutathione dehydrogenase / alcohol dehydrogenase: WQO_06325, WQO_09305.
  (GalNAc)2 (GlcA)1 (S)2 <=> DWA-2. G12336 + H2O <=> DWA-2 + N-Acetylgalactosamine 4-sulfate (R07825, EC 3.2.1.35). Catalysed by hyaluronoglucosaminidase: WQO_11075.
  D-Galacturonate <=> D-Galactaro-1,5-lactone. D-Galacturonate + NAD+ <=> D-Galactaro-1,5-lactone + NADH + H+ (R10841, EC 1.1.1.203). Catalysed by uronate dehydrogenase: WQO_07265.
  5-Oxoproline <=> L-Glutamate. ATP + 5-Oxoproline + 2 H2O <=> ADP + Orthophosphate + L-Glutamate (R00251, EC 3.5.2.9). Catalysed by 5-oxoprolinase (ATP-hydrolysing): WQO_04825; 5-oxoprolinase (ATP-hydrolysing) subunit A: WQO_19770.
  Streptomycin 6-phosphate <=> Streptomycin. ATP + Streptomycin <=> ADP + Streptomycin 6-phosphate (R02225, EC 2.7.1.72). Catalysed by streptomycin 6-kinase: WQO_13855.
  Propanoate <=> Propanoyl-CoA. ATP + Propanoate + CoA <=> ADP + Orthophosphate + Propanoyl-CoA (R00920, EC 6.2.1.13). Catalysed by acetate---CoA ligase (ADP-forming): WQO_20535.
  Propanoate <=> Propanoyl-CoA. ATP + Propanoate + CoA <=> AMP + Diphosphate + Propanoyl-CoA (R00925, EC 6.2.1.1). Catalysed by acetyl-CoA synthetase: WQO_00135, WQO_19255, WQO_28615.
  Propanoate <=> Propanoyl phosphate. ATP + Propanoate <=> ADP + Propanoyl phosphate (R01353, EC 2.7.2.1). Catalysed by acetate kinase: WQO_24945, WQO_32795.
  D-Tagatose 6-phosphate <=> D-Tagatose 1,6-bisphosphate. D-Tagatose 6-phosphate + ATP <=> D-Tagatose 1,6-bisphosphate + ADP (R03236, EC 2.7.1.11). Catalysed by ATP-dependent phosphofructokinase / diphosphate-dependent phosphofructokinase: WQO_04085, WQO_24955.
  myo-Inositol 4-phosphate <=> myo-Inositol. myo-Inositol 4-phosphate + H2O <=> myo-Inositol + Orthophosphate (R01186, EC 3.1.3.25). Catalysed by myo-inositol-1(or 4)-monophosphatase: WQO_09610, WQO_27155.
  Glycerone <=> Glycerone phosphate. Phosphoenolpyruvate + Glycerone <=> Pyruvate + Glycerone phosphate (R01012, EC 2.7.1.121). Catalysed by phosphoenolpyruvate---glycerone phosphotransferase subunit DhaK: WQO_00190, WQO_01785; phosphoenolpyruvate---glycerone phosphotransferase subunit DhaL: WQO_00185, WQO_01790; phosphoenolpyruvate---glycerone phosphotransferase subunit DhaM: WQO_01795.
  Agmatine <=> N-Carbamoylputrescine. Agmatine + H2O <=> N-Carbamoylputrescine + Ammonia (R01416, EC 3.5.3.12). Catalysed by agmatine deiminase: WQO_25555.
  4-Aminobutyraldehyde <=> 4-Aminobutanoate. 4-Aminobutyraldehyde + NADP+ + H2O <=> 4-Aminobutanoate + NADPH + H+ (R01986, EC 1.2.1.3). Catalysed by aldehyde dehydrogenase (NAD+): WQO_05060, WQO_06330, WQO_09485, WQO_15245, WQO_22415.
  4-Aminobutyraldehyde <=> 4-Aminobutanoate. 4-Aminobutyraldehyde + NAD+ + H2O <=> 4-Aminobutanoate + NADH + H+ (R02549, EC 1.2.1.3). Catalysed by aldehyde dehydrogenase (NAD+): WQO_05060, WQO_06330, WQO_09485, WQO_15245, WQO_22415.
  Putrescine <=> N-Acetylputrescine. Acetyl-CoA + Putrescine <=> CoA + N-Acetylputrescine (R01154, EC 2.3.1.57). Catalysed by diamine N-acetyltransferase: WQO_06270, WQO_13870.
  3,4-Dihydroxymandelaldehyde <=> 3,4-Dihydroxyphenylethyleneglycol. 3,4-Dihydroxyphenylethyleneglycol + NAD+ <=> 3,4-Dihydroxymandelaldehyde + NADH + H+ (R04880, EC 1.1.1.1). Catalysed by S-(hydroxymethyl)glutathione dehydrogenase / alcohol dehydrogenase: WQO_06325, WQO_09305; alcohol dehydrogenase, propanol-preferring: WQO_01810.
  Creatinine <=> N-Methylhydantoin. Creatinine + H2O <=> N-Methylhydantoin + Ammonia (R02922, EC 3.5.4.21). Catalysed by cytosine/creatinine deaminase: WQO_21225.
  L-Glutamate 5-semialdehyde <=> L-Glutamate. L-Glutamate 5-semialdehyde + NAD+ + H2O <=> L-Glutamate + NADH + H+ (R00245, EC 1.2.1.88). Catalysed by 1-pyrroline-5-carboxylate dehydrogenase: WQO_25530.
  D-Galactose <=> D-Tagatose (R13545, EC 5.3.1.4). Catalysed by L-arabinose isomerase: WQO_03035.
  sn-Glycerol 3-phosphate <=> Glycerol. sn-Glycerol 3-phosphate + H2O <=> Glycerol + Orthophosphate (R00841, EC 3.1.3.21). Catalysed by glycerol-1-phosphatase: WQO_06765.
  sn-Glycerol 3-phosphate <=> Glycerone phosphate. sn-Glycerol 3-phosphate + NAD+ <=> Glycerone phosphate + NADH + H+ (R00842, EC 1.1.1.94). Catalysed by glycerol-3-phosphate dehydrogenase (NAD(P)+): WQO_25895.
  sn-Glycerol 3-phosphate <=> Glycerone phosphate. sn-Glycerol 3-phosphate + NADP+ <=> Glycerone phosphate + NADPH + H+ (R00844, EC 1.1.1.94). Catalysed by glycerol-3-phosphate dehydrogenase (NAD(P)+): WQO_25895.
  sn-Glycerol 3-phosphate <=> Glycerol. ATP + Glycerol <=> ADP + sn-Glycerol 3-phosphate (R00847, EC 2.7.1.30). Catalysed by glycerol kinase: glpK (WQO_02970), glpK (WQO_06060).
  sn-Glycerol 3-phosphate <=> Glycerone phosphate. sn-Glycerol 3-phosphate + FAD <=> Glycerone phosphate + FADH2 (R00848, EC 1.1.5.3). Catalysed by glycerol-3-phosphate dehydrogenase: WQO_06065, WQO_21795.
  Acylglycerone phosphate <=> O-Alkylglycerone phosphate. Acylglycerone phosphate + Long-chain alcohol <=> O-Alkylglycerone phosphate + Long-chain acid anion (R04311, EC 2.5.1.26). Catalysed by alkyldihydroxyacetonephosphate synthase: WQO_00705.
  1,2-Diacyl-sn-glycerol <=> Phosphatidate. ATP + 1,2-Diacyl-sn-glycerol <=> ADP + Phosphatidate (R02240, EC 2.7.1.107). Catalysed by diacylglycerol kinase (ATP): WQO_05920.
  N-Acetyl-D-glucosamine 6-phosphate <=> D-Glucosamine 6-phosphate. N-Acetyl-D-glucosamine 6-phosphate + H2O <=> D-Glucosamine 6-phosphate + Acetate (R02059, EC 3.5.1.25). Catalysed by N-acetylglucosamine-6-phosphate deacetylase: WQO_15325.
  N-Acetyl-D-glucosamine 6-phosphate <=> N-Acetylmuramic acid 6-phosphate. (R)-Lactate + N-Acetyl-D-glucosamine 6-phosphate <=> N-Acetylmuramic acid 6-phosphate + H2O (R08555, EC 4.2.1.126). Catalysed by N-acetylmuramic acid 6-phosphate etherase: WQO_19730.
  cis-4-Hydroxy-D-proline <=> 1-Pyrroline-4-hydroxy-2-carboxylate. cis-4-Hydroxy-D-proline + Oxygen <=> 1-Pyrroline-4-hydroxy-2-carboxylate + Hydrogen peroxide (R04221, EC 1.4.3.3). Catalysed by D-amino-acid oxidase: WQO_30645.
  1-Aminocyclopropane-1-carboxylate <=> 2-Oxobutanoate. 1-Aminocyclopropane-1-carboxylate + H2O <=> 2-Oxobutanoate + Ammonia (R00997, EC 3.5.99.7). Catalysed by 1-aminocyclopropane-1-carboxylate deaminase: WQO_24140.
  Globotriaosylceramide <=> Globoside. H2O + Globoside <=> N-Acetyl-D-galactosamine + Globotriaosylceramide (R05963, EC 3.2.1.52). Catalysed by hexosaminidase: WQO_12580, WQO_22145, WQO_28675.
  GM3 <=> GM2. GM2 + H2O <=> GM3 + N-Acetyl-D-galactosamine (R06004, EC 3.2.1.52). Catalysed by hexosaminidase: WQO_12580, WQO_22145, WQO_28675.
  CDP-diacylglycerol <=> Phosphatidylglycerophosphate. CDP-diacylglycerol + sn-Glycerol 3-phosphate <=> CMP + Phosphatidylglycerophosphate (R01801, EC 2.7.8.5). Catalysed by CDP-diacylglycerol---glycerol-3-phosphate 3-phosphatidyltransferase: WQO_26695.
  CDP-diacylglycerol + Phosphatidylglycerol <=> Cardiolipin. Phosphatidylglycerol + CDP-diacylglycerol <=> Cardiolipin + CMP (R02030, EC 2.7.8.41). Catalysed by cardiolipin synthase (CMP-forming): WQO_04715.
  Cardiolipin <=> Phosphatidylglycerol. 2 Phosphatidylglycerol <=> Cardiolipin + Glycerol (R07390, EC 2.7.8.-). Catalysed by cardiolipin synthase A/B: WQO_14725.
  D-Glucose 6-phosphate <=> D-Glucose. ATP + D-Glucose <=> ADP + D-Glucose 6-phosphate (R00299, EC 2.7.1.2). Catalysed by glucokinase: WQO_02430, WQO_08430, WQO_15320, WQO_28885.
  D-Glucose 6-phosphate <=> D-Fructose 6-phosphate (R00771, EC 5.3.1.9). Catalysed by glucose-6-phosphate isomerase: WQO_07450.
  D-Glucose 6-phosphate <=> 1D-myo-Inositol 3-phosphate (R07324, EC 5.5.1.4). Catalysed by myo-inositol-1-phosphate synthase: WQO_17315, WQO_29850.
  D-Ornithine <=> 5-Amino-2-oxopentanoic acid. D-Ornithine + H2O + Oxygen <=> 5-Amino-2-oxopentanoic acid + Ammonia + Hydrogen peroxide (R02457, EC 1.4.3.3). Catalysed by D-amino-acid oxidase: WQO_30645.
  D-Ornithine <=> D-Arginine. D-Arginine + H2O <=> D-Ornithine + Urea (R02458, EC 3.5.3.10). Catalysed by guanidinobutyrase / D-arginase: WQO_11570.
  Lactosylceramide sulfate <=> Gangliotriaosylceramide-II3 sulfate. Gangliotriaosylceramide-II3 sulfate + H2O <=> Lactosylceramide sulfate + N-Acetyl-D-galactosamine (R12963, EC 3.2.1.52). Catalysed by hexosaminidase: WQO_12580, WQO_22145, WQO_28675.
  Glutathione <=> Cys-Gly. Glutathione + H2O <=> Cys-Gly + L-Glutamate (R00494, EC 3.4.19.13). Catalysed by gamma-glutamyltranspeptidase / glutathione hydrolase: WQO_29100, WQO_29365.
  Cys-Gly <=> Glycine + L-Cysteine. Cys-Gly + H2O <=> L-Cysteine + Glycine (R00899, EC 3.4.11.1, 3.4.11.2). Catalysed by leucyl aminopeptidase: WQO_08665; aminopeptidase N: WQO_07780, WQO_11005, WQO_11040.
  Glutathione <=> (5-L-Glutamyl)-L-amino acid. Glutathione + L-Amino acid <=> Cys-Gly + (5-L-Glutamyl)-L-amino acid (R01262, EC 2.3.2.2). Catalysed by gamma-glutamyltranspeptidase / glutathione hydrolase: WQO_29100, WQO_29365.
  R-S-Glutathione <=> R-S-Cysteinylglycine. R-S-Glutathione + H2O <=> R-S-Cysteinylglycine + L-Glutamate (R03916, EC 2.3.2.2). Catalysed by gamma-glutamyltranspeptidase / glutathione hydrolase: WQO_29100, WQO_29365.
  R-S-Cysteinylglycine <=> S-Substituted L-cysteine. R-S-Cysteinylglycine + H2O <=> S-Substituted L-cysteine + Glycine (R04951, EC 3.4.11.1, 3.4.11.2). Catalysed by leucyl aminopeptidase: WQO_08665; aminopeptidase N: WQO_07780, WQO_11005, WQO_11040.
  Glutathione disulfide <=> Glutathione. Hydrogen peroxide + 2 Glutathione <=> Glutathione disulfide + 2 H2O (R00274, EC 1.11.1.9). Catalysed by glutathione peroxidase: WQO_04055.
  L-Fuculose 1-phosphate <=> Glycerone phosphate. L-Fuculose 1-phosphate <=> Glycerone phosphate + (S)-Lactaldehyde (R02262, EC 4.1.2.17). Catalysed by L-fuculose-phosphate aldolase: WQO_07075.
  L-Fucose <=> L-Fucono-1,5-lactone. L-Fucose + NAD+ <=> L-Fucono-1,5-lactone + NADH + H+ (R08926, EC 1.1.1.122). Catalysed by D-threo-aldose 1-dehydrogenase: WQO_33030.
  Nitroalkane <=> Nitrite. Ethylnitronate + Oxygen + Reduced FMN <=> Acetaldehyde + Nitrite + FMN + H2O (R00025, EC 1.13.12.16). Catalysed by nitronate monooxygenase: WQO_10520.
  Peptide <=> L-Proline. Peptide + H2O <=> L-Proline + Peptide (R00135, EC 3.4.11.5). Catalysed by proline iminopeptidase: WQO_19960.
  4-Hydroxy-2-oxoglutarate <=> Glyoxylate. 4-Hydroxy-2-oxoglutarate <=> Pyruvate + Glyoxylate (R00470, EC 4.1.3.42). Catalysed by 2-dehydro-3-deoxyphosphogluconate aldolase / (4S)-4-hydroxy-2-oxoglutarate aldolase: WQO_09270.
  L-Asparagine <=> L-Aspartate. ATP + L-Aspartate + L-Glutamine + H2O <=> AMP + Diphosphate + L-Asparagine + L-Glutamate (R00578, EC 6.3.5.4). Catalysed by asparagine synthase (glutamine-hydrolysing): WQO_19575.
  ITP <=> IMP. ITP + H2O <=> IMP + Diphosphate (R00720, EC 3.6.1.66). Catalysed by XTP/dITP diphosphohydrolase: WQO_12325.
  ITP <=> IDP. ATP + IDP <=> ADP + ITP (R00722, EC 2.7.4.6). Catalysed by nucleoside-diphosphate kinase: WQO_10820.
  Ethanol <=> Acetaldehyde. Ethanol + NADP+ <=> Acetaldehyde + NADPH + H+ (R00746, EC 1.1.1.2). Catalysed by alcohol dehydrogenase (NADP+): WQO_00715, WQO_20985.
  Ethanol <=> Acetaldehyde. Ethanol + NAD+ <=> Acetaldehyde + NADH + H+ (R00754, EC 1.1.1.1). Catalysed by S-(hydroxymethyl)glutathione dehydrogenase / alcohol dehydrogenase: WQO_06325, WQO_09305; alcohol dehydrogenase, propanol-preferring: WQO_01810.
  Dolichyl phosphate D-mannose <=> GDP-mannose + Dolichyl phosphate. GDP-mannose + Dolichyl phosphate <=> GDP + Dolichyl phosphate D-mannose (R01009, EC 2.4.1.83). Catalysed by dolichol-phosphate mannosyltransferase: WQO_04890.
  D-Ribose <=> D-Ribose 5-phosphate. ATP + D-Ribose <=> ADP + D-Ribose 5-phosphate (R01051, EC 2.7.1.15). Catalysed by ribokinase: WQO_07945, WQO_30100.
  O-Acetyl-L-homoserine <=> L-Homocysteine. O-Acetyl-L-homoserine + Hydrogen sulfide <=> L-Homocysteine + Acetate (R01287, EC 2.5.1.49). Catalysed by O-acetylhomoserine (thiol)-lyase: WQO_01860.
  Acyl-[acyl-carrier protein] <=> trans-2,3-Dehydroacyl-[acyl-carrier protein]. Acyl-[acyl-carrier protein] + NADP+ <=> trans-2,3-Dehydroacyl-[acyl-carrier protein] + NADPH + H+ (R01404, EC 1.3.1.104). Catalysed by enoyl-[acyl-carrier protein] reductase III: WQO_30010.
  5-Methylcytosine <=> Thymine. 5-Methylcytosine + H2O <=> Thymine + Ammonia (R01411, EC 3.5.4.1). Catalysed by cytosine/creatinine deaminase: WQO_21225.
  D-Xylose <=> D-Xylulose (R01432, EC 5.3.1.5). Catalysed by xylose isomerase: WQO_30260.
  Cob(I)alamin <=> Cobamide coenzyme. ATP + Cob(I)alamin <=> Triphosphate + Cobamide coenzyme (R01492, EC 2.5.1.17). Catalysed by cob(I)alamin adenosyltransferase: WQO_24740; cob(I)alamin adenosyltransferase: WQO_07105.
  Deoxycytidine <=> dCMP. dCMP + H2O <=> Deoxycytidine + Orthophosphate (R01664, EC 3.1.3.5). Catalysed by 5'-nucleotidase: WQO_02245, WQO_15900; 5'-nucleotidase: WQO_12055.
  Pyridoxal <=> Pyridoxine. Pyridoxine + NADP+ <=> Pyridoxal + NADPH + H+ (R01708, EC 1.1.1.65). Catalysed by pyridoxine 4-dehydrogenase: WQO_14350.
  Pyridoxal <=> Pyridoxamine. Pyridoxamine + H2O + Oxygen <=> Pyridoxal + Ammonia + Hydrogen peroxide (R01710, EC 1.4.3.5). Catalysed by pyridoxamine 5'-phosphate oxidase: WQO_20335, WQO_20585.
  Pyridoxal <=> Pyridoxine. Pyridoxine + Oxygen <=> Pyridoxal + Hydrogen peroxide (R01711, EC 1.4.3.5). Catalysed by pyridoxamine 5'-phosphate oxidase: WQO_20335, WQO_20585.
